Carbon fixation pathways in prokaryotes - Halobacterium sp. BOL4-2
KEGG pathway habo00720
Organism: Halobacterium sp. BOL4-2 (Prokaryotes > Archaea > Methanobacteriota > Halobacterium)
The steps and any description are KEGG's general ones. This genome's genes are matched to them by orthology.
Only part of this genome's gene assignments is listed here.
Class: Metabolism > Energy metabolism

[Reductive citrate cycle (Arnon-Buchanan cycle) (module M00173, partly present)]
Step 1: Acetyl-CoA => Pyruvate. 2 Reduced ferredoxin + Acetyl-CoA + CO2 + 2 H+ <=> 2 Oxidized ferredoxin + Pyruvate + CoA (R01196, EC 1.2.7.1, 1.2.7.11). Catalysed by pyruvate ferredoxin oxidoreductase alpha subunit: JRZ79_04375; pyruvate ferredoxin oxidoreductase beta subunit: JRZ79_04370; 2-oxoglutarate/2-oxoacid ferredoxin oxidoreductase subunit alpha: JRZ79_01765; 2-oxoglutarate/2-oxoacid ferredoxin oxidoreductase subunit beta: JRZ79_01760.
Step 2: Pyruvate => Phosphoenolpyruvate. ATP + Pyruvate + H2O <=> AMP + Phosphoenolpyruvate + Orthophosphate (R00199, EC 2.7.9.2). Catalysed by pyruvate, water dikinase: ppsA (JRZ79_01225).
Step 3: Phosphoenolpyruvate => Oxaloacetate. Orthophosphate + Oxaloacetate <=> H2O + Phosphoenolpyruvate + CO2 (R00345, EC 4.1.1.31). Catalysed by phosphoenolpyruvate carboxylase: JRZ79_08840.
Step 4: Oxaloacetate => (S)-Malate. (S)-Malate + NAD+ <=> Oxaloacetate + NADH + H+ (R00342, EC 1.1.1.37). Catalysed by malate dehydrogenase: JRZ79_09290.
Step 5: (S)-Malate <=> Fumarate. (S)-Malate <=> Fumarate + H2O (R01082, EC 4.2.1.2). Catalysed by fumarate hydratase, class II: JRZ79_05285.
Step 6: Fumarate <=> Succinate. Quinone + Succinate <=> Hydroquinone + Fumarate (R02164, EC 1.3.5.1). Catalysed by succinate dehydrogenase flavoprotein subunit: JRZ79_05090; succinate dehydrogenase iron-sulfur subunit: JRZ79_05095; succinate dehydrogenase cytochrome b subunit: sdhC (JRZ79_05105); succinate dehydrogenase membrane anchor subunit: JRZ79_05100.
Step 7: Succinate => Succinyl-CoA. ATP + Succinate + CoA <=> ADP + Orthophosphate + Succinyl-CoA (R00405, EC 6.2.1.5). Catalysed by succinyl-CoA synthetase alpha subunit: sucD (JRZ79_06010); succinyl-CoA synthetase beta subunit: sucC (JRZ79_06005).
Step 8: Succinyl-CoA => 2-Oxoglutarate. 2 Reduced ferredoxin + Succinyl-CoA + CO2 + 2 H+ <=> 2 Oxidized ferredoxin + 2-Oxoglutarate + CoA (R01197, EC 1.2.7.11, 1.2.7.3). Catalysed by 2-oxoglutarate/2-oxoacid ferredoxin oxidoreductase subunit alpha: JRZ79_01765; 2-oxoglutarate/2-oxoacid ferredoxin oxidoreductase subunit beta: JRZ79_01760.
Step 9: 2-Oxoglutarate => Isocitrate. Isocitrate + NADP+ <=> 2-Oxoglutarate + CO2 + NADPH + H+ (R00267, EC 1.1.1.42). Catalysed by isocitrate dehydrogenase: icd (JRZ79_07285).
Step 10: Isocitrate => cis-Aconitate. Isocitrate <=> cis-Aconitate + H2O (R01900, EC 4.2.1.3). Catalysed by aconitate hydratase: JRZ79_10425, JRZ79_11405.
Step 11: cis-Aconitate => Citrate. Citrate <=> cis-Aconitate + H2O (R01325, EC 4.2.1.3). Catalysed by aconitate hydratase: JRZ79_10425, JRZ79_11405.
Step 12: Citrate => (3S)-Citryl-CoA. Reaction R01322.
Step 13: (3S)-Citryl-CoA => Oxaloacetate + Acetyl-CoA. Reaction R00354.

[Dicarboxylate-hydroxybutyrate cycle (module M00374, partly present)]
Step 1: Acetyl-CoA => Pyruvate. Reaction R01196 (JRZ79_04375, JRZ79_04370, JRZ79_01765, JRZ79_01760), as in step 1 of module M00173.
Step 2: Pyruvate => Phosphoenolpyruvate. Reaction R00199 (ppsA), as in step 2 of module M00173.
Step 3: Phosphoenolpyruvate => Oxaloacetate. Reaction R00345 (JRZ79_08840), as in step 3 of module M00173.
Step 4: Oxaloacetate => (S)-Malate. Reaction R00342 (JRZ79_09290), as in step 4 of module M00173.
Step 5: (S)-Malate <=> Fumarate. Reaction R01082 (JRZ79_05285), as in step 5 of module M00173.
Step 6: Fumarate <=> Succinate. Reaction R02164 (JRZ79_05090, JRZ79_05095, sdhC, JRZ79_05100), as in step 6 of module M00173.
Step 7: Succinate => Succinyl-CoA. Reaction R00405 (sucD, sucC), as in step 7 of module M00173.
Step 8: Succinyl-CoA => Succinate semialdehyde. Reaction R09280.
Step 9: Succinate semialdehyde => 4-Hydroxybutanoic acid. Reaction R09281.
Step 10: 4-Hydroxybutanoic acid => 4-Hydroxybutyryl-CoA. Reaction R09279.
Step 11: 4-Hydroxybutyryl-CoA => Crotonoyl-CoA. Reaction R10782.
Step 12: Crotonoyl-CoA => (S)-3-Hydroxybutanoyl-CoA. (S)-3-Hydroxybutanoyl-CoA <=> Crotonoyl-CoA + H2O (R03026, EC 4.2.1.17). Catalysed by enoyl-CoA hydratase / 3-hydroxyacyl-CoA dehydrogenase: JRZ79_05115.
Step 13: (S)-3-Hydroxybutanoyl-CoA => Acetoacetyl-CoA. (S)-3-Hydroxybutanoyl-CoA + NAD+ <=> Acetoacetyl-CoA + NADH + H+ (R01975, EC 1.1.1.35). Catalysed by enoyl-CoA hydratase / 3-hydroxyacyl-CoA dehydrogenase: JRZ79_05115.
Step 14: Acetoacetyl-CoA => Acetyl-CoA. 2 Acetyl-CoA <=> CoA + Acetoacetyl-CoA (R00238, EC 2.3.1.9). Catalysed by acetyl-CoA C-acetyltransferase: JRZ79_02605, JRZ79_03565.

[Further reactions]
(S)-Methylmalonyl-CoA => (R)-Methylmalonyl-CoA. (R)-Methylmalonyl-CoA <=> (S)-Methylmalonyl-CoA (R02765, EC 5.1.99.1). Catalysed by methylmalonyl-CoA/ethylmalonyl-CoA epimerase: mce (JRZ79_01780).
(R)-Methylmalonyl-CoA <=> Succinyl-CoA (R00833, EC 5.4.99.2). Catalysed by methylmalonyl-CoA mutase, N-terminal domain: JRZ79_01790, JRZ79_02510; methylmalonyl-CoA mutase, C-terminal domain: JRZ79_02585.
10-Formyltetrahydrofolate => 5,10-Methenyltetrahydrofolate. 5,10-Methenyltetrahydrofolate + H2O <=> 10-Formyltetrahydrofolate + H+ (R01655, EC 3.5.4.9). Catalysed by methylenetetrahydrofolate dehydrogenase (NADP+) / methenyltetrahydrofolate cyclohydrolase: JRZ79_05525.
5,10-Methenyltetrahydrofolate => 5,10-Methylenetetrahydrofolate. 5,10-Methylenetetrahydrofolate + NADP+ <=> 5,10-Methenyltetrahydrofolate + NADPH (R01220, EC 1.5.1.5). Catalysed by methylenetetrahydrofolate dehydrogenase (NADP+) / methenyltetrahydrofolate cyclohydrolase: JRZ79_05525.
Acetate => Acetyl-CoA. ATP + Acetate + CoA <=> AMP + Diphosphate + Acetyl-CoA (R00235, EC 6.2.1.1). Catalysed by acetyl-CoA synthetase: JRZ79_01810, acs (JRZ79_03820).
